Porphyrin and chlorophyll metabolism in Thiomicrospira crunogena (strain XCL-2)
Subsystem of Path2Models BMID000000140611, a genome-scale metabolic model of Thiomicrospira crunogena (strain XCL-2). It holds 21 reactions and 31 genes.
The model assigns no subsystems; reactions are grouped by the KEGG pathway of their KEGG reaction, so a group may be only a fragment of its pathway. Arrows are two-way because the pipeline did not curate directions.

1. Bilirubin:oxygen oxidoreductase, EC 1.3.3.5
   2 H2O + 2 biliverdin(2-) ⇌ dioxygen + 2 bilirubin(2-)  (intracellular)
   Genes: Tcr_1576 or Tcr_2113 or MetaCyc_GHE8_1618_MONOMER or MetaCyc_GHE8_2169_MONOMER
   KEGG R02394

2. Coproporphyrinogen:oxygen oxidoreductase(decarboxylating), EC 1.3.3.3
   2 H(+) + dioxygen + coproporphyrinogen III(4-) ⇌ 2 CO(2) + 2 H2O + protoporphyrinogen(2-)  (intracellular)
   Genes: Tcr_0017 or Tcr_0117 or Tcr_0501 or MetaCyc_GHE8_507_MONOMER or MetaCyc_GHE8_17_MONOMER
   KEGG R03220

3. coproporphyrinogen-III:S-adenosyl-L-methionine oxidoreductase(decarboxylating), EC 1.3.99.22
   2 CO(2) + 2 5'-deoxyadenosine + protoporphyrinogen(2-) + 2 L-methionine zwitterion ⇌ 2 S-adenosyl-L-methionine + coproporphyrinogen III(4-)  (intracellular)
   Genes: Tcr_0117 or Tcr_0501 or Tcr_0017 or MetaCyc_GHE8_117_MONOMER or MetaCyc_GHE8_507_MONOMER
   KEGG R06895

4. S-adenosyl-L-methionine:uroporphyrin-III C-methyltransferase, EC 2.1.1.107
   H(+) + 2 S-adenosyl-L-homocysteine + dihydrosirohydrochlorin ⇌ 2 S-adenosyl-L-methionine + uroporphyrinogen III(8-)  (intracellular)
   Genes: Tcr_1160
   KEGG R03194

5. Uroporphyrinogen-III carboxy-lyase, EC 4.1.1.37
   4 H(+) + uroporphyrinogen III(8-) ⇌ 4 CO(2) + coproporphyrinogen III(4-)  (intracellular)
   Genes: Tcr_0123 or MetaCyc_GHE8_123_MONOMER
   KEGG R03197

6. Uroporphyrinogen I carboxy-lyase, EC 4.1.1.37
   4 H(+) + uroporphyrinogen I ⇌ 4 CO(2) + coproporphyrinogen I  (intracellular)
   Genes: Tcr_0123 or MetaCyc_GHE8_123_MONOMER
   KEGG R04972

7. Hydroxymethylbilane hydro-lyase(cyclizing), EC 4.2.1.75
   H2O + uroporphyrinogen III(8-) ⇌ preuroporphyrinogen(8-)  (intracellular)
   Genes: Tcr_0113
   KEGG R03165

8. porphobilinogen:(4-[2-carboxyethyl]-3-[carboxymethyl]pyrrol-2-yl)methyltransferase (hydrolysing), EC 2.5.1.61, 4.2.1.24, 4.3.1.8
   H2O + 4 porphobilinogen(1-) ⇌ 4 NH4(+) + preuroporphyrinogen(8-)  (intracellular)
   Genes: Tcr_0112
   KEGG R00084

9. protoporphyrinogen-IX:oxygen oxidoreductase, EC 1.3.3.4
   3 hydrogen peroxide + Protoporphyrin ⇌ protoporphyrinogen(2-) + 3 dioxygen  (intracellular)
   KEGG R03222

10. Fe(II):oxygen oxidoreductase, EC 1.16.3.1
   4 H(+) + 4 Fe(2+) + dioxygen ⇌ 4 Fe(3+) + 2 H2O  (intracellular)
   Genes: Tcr_0177
   KEGG R00078

11. protoheme ferro-lyase (protoporphyrin-forming), EC 4.99.1.1
   2 H(+) + heme b ⇌ Fe(2+) + Protoporphyrin  (intracellular)
   Genes: Tcr_1864 or MetaCyc_GHE8_1914_MONOMER
   KEGG R00310

12. S-Adenosyl-L-methionine:uroporphyrin-III C-methyltransferase, EC 4.99.1.4
   H(+) + 2 H(+) + siroheme ⇌ Fe(2+) + sirohydrochlorin  (intracellular)
   Genes: Tcr_1160
   KEGG R02864

13. S-Adenosyl-L-methionine:uroporphyrin-III C-methyltransferase, EC 1.3.1.76, 2.1.1.107
   H(+) + NADH(2-) + sirohydrochlorin ⇌ NAD(+) + dihydrosirohydrochlorin  (intracellular)
   Genes: Tcr_1160
   KEGG R03947

14. 5-aminolevulinate hydro-lyase (adding 5-aminolevulinate and cyclizing; porphobilinogen-forming), EC 4.2.1.24
   H(+) + 2 H2O + porphobilinogen(1-) ⇌ 2 5-aminolevulinate  (intracellular)
   Genes: Tcr_0154 or MetaCyc_GHE8_154_MONOMER
   KEGG R00036

15. (S)-4-Amino-5-oxopentanoate 4,5-aminomutase, EC 5.4.3.8
   5-aminolevulinate ⇌ (S)-4-amino-5-oxopentanoic acid zwitterion  (intracellular)
   Genes: Tcr_1570 or MetaCyc_GHE8_1612_MONOMER
   KEGG R02272

16. L-glutamate-semialdehyde: NADP+ oxidoreductase(L-glutamyl-tRNA(Glu)-forming), EC 1.2.1.70
   H(+) + NADPH + L-glutamyl-tRNA(Glu) ⇌ (S)-4-amino-5-oxopentanoic acid zwitterion + NADP(+) + tRNA(Glu)  (intracellular)
   Genes: Tcr_0390 or MetaCyc_GHE8_394_MONOMER
   KEGG R04109

17. L-glutamate:tRNA(Glu) ligase (AMP-forming), EC 6.1.1.17, 6.1.1.24
   ATP + L-glutamate + tRNA(Glu) ⇌ diphosphate(3-) + AMP + L-glutamyl-tRNA(Glu)  (intracellular)
   Genes: Tcr_1216 or MetaCyc_GHE8_1249_MONOMER
   KEGG R05578

18. ATP:cob(I)yrinic acid-a,c-diamide Cobeta-adenosyltransferase, EC 2.5.1.17
   H(+) + ATP + Cob(I)yrinate a,c diamide ⇌ adenosylcob(III)yrinate a,c-diamide + triphosphate(4-)  (intracellular)
   Genes: Tcr_1380
   KEGG R05220

19. ATP:cobinamide Cobeta-adenosyltransferase, EC 2.5.1.17
   H(+) + cob(I)inamide + ATP ⇌ triphosphate(4-) + adenosylcobinamide  (intracellular)
   Genes: Tcr_1380 or MetaCyc_GHE8_1415_MONOMER
   KEGG R07268

20. ATP:cob(I)alamin Co-beta-adenosyltransferase, EC 2.5.1.17
   H(+) + ATP + cob(I)alamin ⇌ triphosphate(4-) + adenosylcobalamin  (intracellular)
   Genes: MetaCyc_GHE8_1415_MONOMER
   KEGG R01492

21. R05224, EC 6.3.5.9
   2 H2O + 2 ATP + 2 L-glutamine zwitterion + hydrogenobyrinate ⇌ 2 H(+) + 2 ADP + 2 L-glutamate + 2 phosphate + hydrogenobyrinate a,c-diamide  (intracellular)
   Genes: MetaCyc_GHE8_761_MONOMER or MetaCyc_GHE8_1039_MONOMER or MetaCyc_GHE8_2233_MONOMER
   KEGG R05224

Genes: Tcr_0117, Tcr_0501, Tcr_0017, MetaCyc_GHE8_117_MONOMER, MetaCyc_GHE8_507_MONOMER, MetaCyc_GHE8_17_MONOMER, Tcr_1576, Tcr_2113, MetaCyc_GHE8_1618_MONOMER, MetaCyc_GHE8_2169_MONOMER, Tcr_1864, MetaCyc_GHE8_1914_MONOMER, Tcr_0177, Tcr_0123, MetaCyc_GHE8_123_MONOMER, Tcr_0113, Tcr_1160, Tcr_0112, Tcr_0154, MetaCyc_GHE8_154_MONOMER, Tcr_1570, MetaCyc_GHE8_1612_MONOMER, Tcr_0390, MetaCyc_GHE8_394_MONOMER, Tcr_1216, MetaCyc_GHE8_1249_MONOMER, Tcr_1380, MetaCyc_GHE8_1415_MONOMER, MetaCyc_GHE8_761_MONOMER, MetaCyc_GHE8_1039_MONOMER, MetaCyc_GHE8_2233_MONOMER